Cardiolipin Biosynthesis CL(16:1(9Z)/22:5(7Z,10Z,13Z,16Z,19Z)/20:4(5Z,8Z,11Z,14Z)/18:0) (SMP0211623)

Organism: Homo sapiens
Category: Metabolite Pathway / Metabolic

Summary
Cardiolipin (CL) is an important component of the inner mitochondrial membrane where it constitutes about 20% of the total lipid composition. It is essential for the optimal function of numerous enzymes that are involved in mitochondrial energy metabolism (Wikipedia). Cardiolipin biosynthesis occurs mainly in the mitochondria, but there also exists an alternative synthesis route for CDP-diacylglycerol that takes place in the endoplasmic reticulum. This second route may supplement this pathway. All membrane-localized enzymes are coloured dark green in the image. First, dihydroxyacetone phosphate (or glycerone phosphate) from glycolysis is used by the cytosolic enzyme glycerol-3-phosphate dehydrogenase [NAD(+)] to synthesize sn-glycerol 3-phosphate. Second, the mitochondrial outer membrane enzyme glycerol-3-phosphate acyltransferase esterifies an acyl-group to the sn-1 position of sn-glycerol 3-phosphate to form 1-acyl-sn-glycerol 3-phosphate (lysophosphatidic acid or LPA). Third, the enzyme 1-acyl-sn-glycerol-3-phosphate acyltransferase converts LPA into phosphatidic acid (PA or 1,2-diacyl-sn-glycerol 3-phosphate) by esterifying an acyl-group to the sn-2 position of the glycerol backbone. PA is then transferred to the inner mitochondrial membrane to continue cardiolipin synthesis. Fourth, magnesium-dependent phosphatidate cytidylyltransferase catalyzes the conversion of PA into CDP-diacylglycerol. Fifth, CDP-diacylglycerol--glycerol-3-phosphate 3-phosphatidyltransferase synthesizes phosphatidylglycerophosphate (PGP). Sixth, phosphatidylglycerophosphatase and protein-tyrosine phosphatase dephosphorylates PGP to form phosphatidylglycerol (PG). Last, cardiolipin synthase catalyzes the synthesis of cardiolipin by transferring a phosphatidyl group from a second CDP-diacylglycerol to PG. It requires a divalent metal cation cofactor.

Reactions among these elements
1. Dihydroxyacetone phosphate + NADH => Glycerol 3-phosphate + NAD; catalyst: Glycerol-3-phosphate dehydrogenase [NAD(+)], cytoplasmic (GPD1)
2. LysoPA(16:1(9Z)/0:0) + Clupanodonoyl-CoA => PA(16:1(9Z)/22:5(7Z,10Z,13Z,16Z,19Z)) + Coenzyme A; catalyst: 1-Acyl-sn-glycerol-3-phosphate acyltransferase epsilon (AGPAT5)
3. Cytidine triphosphate + PA(16:1(9Z)/22:5(7Z,10Z,13Z,16Z,19Z)) => Pyrophosphate + CDP-DG(16:1(9Z)/22:5(7Z,10Z,13Z,16Z,19Z)); catalyst: Phosphatidate cytidylyltransferase 2 (CDS2)
4. CDP-DG(16:1(9Z)/22:5(7Z,10Z,13Z,16Z,19Z)) + Glycerol 3-phosphate => PGP(16:1(9Z)/22:5(7Z,10Z,13Z,16Z,19Z)) + Cytidine monophosphate; catalyst: CDP-diacylglycerol--glycerol-3-phosphate 3-phosphatidyltransferase, mitochondrial (PGS1)

Proteins
Glycerol-3-phosphate dehydrogenase [NAD(+)], cytoplasmic (GPD1, P21695); 1-Acyl-sn-glycerol-3-phosphate acyltransferase epsilon (AGPAT5, Q9NUQ2); Phosphatidate cytidylyltransferase 2 (CDS2, O95674); CDP-diacylglycerol--glycerol-3-phosphate 3-phosphatidyltransferase, mitochondrial (PGS1, Q32NB8); Phosphatidylglycerophosphatase and protein-tyrosine phosphatase 1 (PTPMT1, Q8WUK0); Cardiolipin synthase (CRLS1, Q9UJA2); Glycerol-3-phosphate acyltransferase

Genes in the diagram
GPAM

Metabolites
CDP-DG(16:1(9Z)/22:5(7Z,10Z,13Z,16Z,19Z)); CDP-DG(20:4(5Z,8Z,11Z,14Z)/18:0); Clupanodonoyl-CoA; Coenzyme A; Cytidine monophosphate; Cytidine triphosphate; Dihydroxyacetone phosphate; Glycerol 3-phosphate; Hydrogen Ion; LysoPA(16:1(9Z)/0:0); NAD; NADH; PA(16:1(9Z)/22:5(7Z,10Z,13Z,16Z,19Z)); PG(16:0/16:0); PGP(16:1(9Z)/22:5(7Z,10Z,13Z,16Z,19Z)); Phosphate; Pyrophosphate; Water

References
PMID 16678169, PMID 21173190, PMID 22409430, PMID 18238778, PMID 24549054, PMID 7772607, PMID 14702039, PMID 17974005